A KEGG organism pathway
Organism: Sphingobium sp. RAC03 (Prokaryotes > Bacteria > Alphaproteobacteria > Sphingobium)
The steps and any description are KEGG's general ones. This genome's genes are matched to them by orthology.

Reaction sequence 1:
Step 1: Oxaloacetate => Phosphoenolpyruvate. ATP + Oxaloacetate <=> ADP + Phosphoenolpyruvate + CO2 (R00341, EC 4.1.1.49). Catalysed by phosphoenolpyruvate carboxykinase (ATP): pckA (BSY17_754).
Step 2: Phosphoenolpyruvate <=> 2-Phospho-D-glycerate. 2-Phospho-D-glycerate <=> Phosphoenolpyruvate + H2O (R00658, EC 4.2.1.11). Catalysed by enolase 1/2/3: eno (BSY17_398).
Step 3: 2-Phospho-D-glycerate <=> 3-Phospho-D-glycerate (R01518, EC 5.4.2.11). Catalysed by 2,3-bisphosphoglycerate-dependent phosphoglycerate mutase: gpmA (BSY17_378); 2,3-bisphosphoglycerate-dependent phosphoglycerate mutase: BSY17_895, BSY17_4195.
Step 4: 3-Phospho-D-glycerate <=> 3-Phospho-D-glyceroyl phosphate. ATP + 3-Phospho-D-glycerate <=> ADP + 3-Phospho-D-glyceroyl phosphate (R01512, EC 2.7.2.3). Catalysed by phosphoglycerate kinase: BSY17_177.
Step 5: 3-Phospho-D-glyceroyl phosphate <=> D-Glyceraldehyde 3-phosphate. D-Glyceraldehyde 3-phosphate + Orthophosphate + NAD+ <=> 3-Phospho-D-glyceroyl phosphate + NADH + H+ (R01061, EC 1.2.1.12). Catalysed by glyceraldehyde 3-phosphate dehydrogenase (phosphorylating): gap (BSY17_178).
Step 6: D-Glyceraldehyde 3-phosphate <=> Glycerone phosphate (R01015, EC 5.3.1.1). Catalysed by triosephosphate isomerase (TIM): tpiA (BSY17_2775).
Step 7: Glycerone phosphate + D-Glyceraldehyde 3-phosphate <=> D-Fructose 1,6-bisphosphate. D-Fructose 1,6-bisphosphate <=> Glycerone phosphate + D-Glyceraldehyde 3-phosphate (R01068, EC 4.1.2.13). Catalysed by fructose-bisphosphate aldolase, class I: BSY17_176.
Step 8: D-Fructose 1,6-bisphosphate => D-Fructose 6-phosphate. D-Fructose 1,6-bisphosphate + H2O <=> D-Fructose 6-phosphate + Orthophosphate (R00762, EC 3.1.3.11). Catalysed by fructose-1,6-bisphosphatase I: BSY17_799; fructose-1,6-bisphosphatase II / sedoheptulose-1,7-bisphosphatase: glpX (BSY17_1848).

Reaction sequence 2:
Step 1: Pyruvate + Thiamin diphosphate => 2-(alpha-Hydroxyethyl)thiamine diphosphate. Pyruvate + Thiamin diphosphate <=> 2-(alpha-Hydroxyethyl)thiamine diphosphate + CO2 (R00014, EC 1.2.4.1). Catalysed by pyruvate dehydrogenase E1 component subunit alpha: pdhA (BSY17_396); pyruvate dehydrogenase E1 component subunit beta: BSY17_395.
Step 2: 2-(alpha-Hydroxyethyl)thiamine diphosphate + Enzyme N6-(lipoyl)lysine <=> [Dihydrolipoyllysine-residue acetyltransferase] S-acetyldihydrolipoyllysine + Thiamin diphosphate (R03270, EC 1.2.4.1). Catalysed by pyruvate dehydrogenase E1 component subunit alpha: pdhA; pyruvate dehydrogenase E1 component subunit beta: BSY17_395.
Step 3: [Dihydrolipoyllysine-residue acetyltransferase] S-acetyldihydrolipoyllysine <=> Acetyl-CoA + Enzyme N6-(dihydrolipoyl)lysine. Acetyl-CoA + Enzyme N6-(dihydrolipoyl)lysine <=> CoA + [Dihydrolipoyllysine-residue acetyltransferase] S-acetyldihydrolipoyllysine (R02569, EC 2.3.1.12). Catalysed by pyruvate dehydrogenase E2 component (dihydrolipoyllysine-residue acetyltransferase): BSY17_3902, BSY17_560, BSY17_2932.
- Alternative to steps 1-3: Pyruvate => Acetyl-CoA. Pyruvate + CoA + NAD+ <=> Acetyl-CoA + CO2 + NADH + H+ (R00209, EC 1.2.1.104). Catalysed by pyruvate dehydrogenase E1 component subunit alpha: pdhA; pyruvate dehydrogenase E1 component subunit beta: BSY17_395; dihydrolipoyl dehydrogenase: lpdA (BSY17_2255), lpdA (BSY17_2934); pyruvate dehydrogenase E2 component (dihydrolipoyllysine-residue acetyltransferase): BSY17_3902, BSY17_560, BSY17_2932.
Step 4: Enzyme N6-(dihydrolipoyl)lysine <=> Enzyme N6-(lipoyl)lysine. Enzyme N6-(dihydrolipoyl)lysine + NAD+ <=> Enzyme N6-(lipoyl)lysine + NADH + H+ (R07618, EC 1.8.1.4). Catalysed by dihydrolipoyl dehydrogenase: lpdA.

Reaction sequence 3 (genes listed for only part of it):
Step 1: alpha-D-Glucose => alpha-D-Glucose 6-phosphate. ATP + alpha-D-Glucose <=> ADP + alpha-D-Glucose 6-phosphate (R01786, EC 2.7.1.2). Catalysed by glucokinase: glk (BSY17_2459).
Step 2: alpha-D-Glucose 6-phosphate <=> D-Fructose 6-phosphate (R13199, EC 5.3.1.9). Catalysed by glucose-6-phosphate isomerase: BSY17_208.
Step 3: D-Fructose 6-phosphate => D-Fructose 1,6-bisphosphate. Reaction R00756 or R05805. No gene is listed for this step.
Step 4: D-Fructose 1,6-bisphosphate <=> Glycerone phosphate + D-Glyceraldehyde 3-phosphate. Reaction R01068 (BSY17_176), as in step 7 of reaction sequence 1.
Step 5: Glycerone phosphate <=> D-Glyceraldehyde 3-phosphate. Reaction R01015 (tpiA), as in step 6 of reaction sequence 1.
Step 6: D-Glyceraldehyde 3-phosphate <=> 3-Phospho-D-glyceroyl phosphate. Reaction R01061 (gap), as in step 5 of reaction sequence 1.
Step 7: 3-Phospho-D-glyceroyl phosphate <=> 3-Phospho-D-glycerate. Reaction R01512 (BSY17_177), as in step 4 of reaction sequence 1.
Step 8: 3-Phospho-D-glycerate <=> 2-Phospho-D-glycerate. Reaction R01518 (gpmA, BSY17_895, BSY17_4195), as in step 3 of reaction sequence 1.
Step 9: 2-Phospho-D-glycerate <=> Phosphoenolpyruvate. Reaction R00658 (eno), as in step 2 of reaction sequence 1.
Step 10: Phosphoenolpyruvate => Pyruvate. ATP + Pyruvate <=> ADP + Phosphoenolpyruvate (R00200, EC 2.7.1.40). Catalysed by pyruvate kinase: pyk (BSY17_707).

Further reactions:
- alpha-D-Glucose <=> beta-D-Glucose (R01602, EC 5.1.3.3). Catalysed by aldose 1-epimerase: BSY17_1049, BSY17_2827.
- beta-D-Glucose => beta-D-Glucose 6-phosphate. ATP + beta-D-Glucose <=> ADP + beta-D-Glucose 6-phosphate (R01600, EC 2.7.1.2). Catalysed by glucokinase: glk.
- alpha-D-Glucose 6-phosphate <=> beta-D-Glucose 6-phosphate (R02739, EC 5.3.1.9). Catalysed by glucose-6-phosphate isomerase: BSY17_208.
- alpha-D-Glucose 6-phosphate <=> beta-D-Fructose 6-phosphate (R02740, EC 5.3.1.9). Catalysed by glucose-6-phosphate isomerase: BSY17_208.
- Pyruvate <=> Phosphoenolpyruvate. ATP + Pyruvate + Orthophosphate <=> AMP + Phosphoenolpyruvate + Diphosphate (R00206, EC 2.7.9.1). Catalysed by pyruvate, orthophosphate dikinase: ppdK (BSY17_2897).
- Acetyl-CoA => Acetate. ATP + Acetate + CoA <=> ADP + Acetyl-CoA + Orthophosphate (R00229, EC 6.2.1.13). Catalysed by acetate---CoA ligase (ADP-forming): BSY17_3531.
- Acetate => Acetyl-CoA. ATP + Acetate + CoA <=> AMP + Diphosphate + Acetyl-CoA (R00235, EC 6.2.1.1). Catalysed by acetyl-CoA synthetase: acs (BSY17_1769), BSY17_3725, acs (BSY17_2554), acs (BSY17_1622).
- Acetaldehyde <=> Acetate. Acetaldehyde + NAD+ + H2O <=> Acetate + NADH + H+ (R00710, EC 1.2.1.3). Catalysed by aldehyde dehydrogenase (NAD+): BSY17_2019, BSY17_3508, BSY17_3720, BSY17_3722, BSY17_3744, BSY17_3876, BSY17_925.
- Acetaldehyde <=> Acetate. Acetaldehyde + NADP+ + H2O <=> Acetate + NADPH + H+ (R00711, EC 1.2.1.-). Catalysed by aldehyde dehydrogenase: BSY17_3994, BSY17_1611.
- (S)-Lactate <=> Pyruvate. (S)-Lactate + NAD+ <=> Pyruvate + NADH + H+ (R00703, EC 1.1.1.27). Catalysed by L-lactate dehydrogenase: BSY17_1254.
- Ethanol <=> Acetaldehyde. Ethanol + NAD+ <=> Acetaldehyde + NADH + H+ (R00754, EC 1.1.1.1). Catalysed by S-(hydroxymethyl)glutathione dehydrogenase / alcohol dehydrogenase: BSY17_3820.
- D-Glucose 1-phosphate <=> alpha-D-Glucose 6-phosphate (R00959, EC 5.4.2.2). Catalysed by phosphoglucomutase: pgm (BSY17_204).
- Ethanol <=> Acetaldehyde. Ethanol + 2 Ferricytochrome c <=> 2 Ferrocytochrome c + Acetaldehyde + 2 H+ (R05198, EC 1.1.2.8). Catalysed by alcohol dehydrogenase (cytochrome c): BSY17_1616, BSY17_4000.

Compounds on the reference map, across all species:
Pyruvate; Acetyl-CoA; D-Glucose; Acetate; Oxaloacetate; Thiamin diphosphate; Phosphoenolpyruvate; Acetaldehyde; D-Fructose 6-phosphate; D-Glucose 1-phosphate; Glycerone phosphate; D-Glyceraldehyde 3-phosphate; (S)-Lactate; 3-Phospho-D-glycerate; beta-D-Glucose; 3-Phospho-D-glyceroyl phosphate; alpha-D-Glucose; D-Fructose 1,6-bisphosphate; Ethanol; 2-Phospho-D-glycerate; alpha-D-Glucose 6-phosphate; 2,3-Bisphospho-D-glycerate; beta-D-Glucose 6-phosphate; Salicin; 2-(alpha-Hydroxyethyl)thiamine diphosphate; Arbutin; Arbutin 6-phosphate; Salicin 6-phosphate; Enzyme N6-(lipoyl)lysine; Enzyme N6-(dihydrolipoyl)lysine; [Dihydrolipoyllysine-residue acetyltransferase] S-acetyldihydrolipoyllysine

Name of this pathway: Glycolysis / Gluconeogenesis - Sphingobium sp. RAC03
KEGG pathway sphr00010
Class: Metabolism > Carbohydrate metabolism

Glycolysis is the process of converting glucose into pyruvate and generating small amounts of ATP (energy) and NADH (reducing power). It is a central pathway that produces important precursor metabolites: six-carbon compounds of glucose-6P and fructose-6P and three-carbon compounds of glycerone-P, glyceraldehyde-3P, glycerate-3P, phosphoenolpyruvate, and pyruvate. Acetyl-CoA, another important precursor metabolite, is produced by oxidative decarboxylation of pyruvate. When the enzyme genes of this pathway are examined in completely sequenced genomes, the reaction steps of three-carbon compounds from glycerone-P to pyruvate form a conserved core module, which is found in almost all organisms and which sometimes contains operon structures in bacterial genomes. Gluconeogenesis is a synthesis pathway of glucose from noncarbohydrate precursors. It is essentially a reversal of glycolysis with minor variations of alternative paths.

Modules complete in this genome:
- Glycolysis, core module involving three-carbon compounds (M00002)
- Gluconeogenesis, oxaloacetate => fructose-6P (M00003)
- Pyruvate oxidation, pyruvate => acetyl-CoA (M00307)

Related pathways:
- Citrate cycle (TCA cycle); Pentose phosphate pathway; Starch and sucrose metabolism; Pyruvate metabolism; Propanoate metabolism; Carbon fixation by Calvin cycle
